reductive TCA cycle I in Akkermansia muciniphila
Subsystem of YL44 (AGStecher/OMM12-Resource), a genome-scale metabolic model of Akkermansia muciniphila. It holds 26 reactions and 9 genes.

- NAD + L-Malate <=> H+ + NADH + Oxaloacetate in the cytosol. (S)-malate:NAD+ oxidoreductase (EC 1.1.1.37), encoded by QQR33525_1.
- L-Malate <=> H2O + Fumarate in the cytosol. (S)-malate hydro-lyase (fumarate-forming) (EC 4.2.1.2), encoded by QQR34226_1.
- Fumarate + Menaquinol 8 => Succinate + Menaquinone 8 in the cytosol. fumarate reductase (EC 1.3.5.1), encoded by QQR33131_1 and (QQR33218_1 or QQR34392_1).
- ATP + CoA + Succinate <=> Phosphate + ADP + Succinyl-CoA in the cytosol. Succinate:CoA ligase (ADP-forming) (EC 6.2.1.5), encoded by QQR33814_1 and QQR33815_1.
- H+ + CO2 + Succinyl-CoA + 2 Reducedferredoxin <=> 2-Oxoglutarate + CoA + 2 Oxidizedferredoxin in the cytosol. 2-oxoglutarate synthase (EC 1.2.7.3, 1.2.7.9), no gene assigned.
- H+ + CO2 + Acetyl-CoA + 2 Reducedferredoxin <=> Pyruvate + CoA + 2 Oxidizedferredoxin in the cytosol. pyruvate ferredoxin oxidoreductase (EC 1.2.7.1), no gene assigned.
- Succinate + Ubiquinone-8 => Fumarate + Ubiquinol-8 in the cytosol. fumarate reductase complex (i.e. FRD, involved in anaerobic respiration, repressed in aerobic respiration) (EC 1.3.5.1), encoded by QQR33218_1 or QQR34392_1.
- Fumarate + 2-Demethylmenaquinol 8 => Succinate + 2-Demethylmenaquinone 8 in the cytosol. fumarate reductase (EC 1.3.5.1), encoded by QQR33131_1 and (QQR33218_1 or QQR34392_1).
- Succinate + Ubiquinone-6 => Fumarate + Ubiquinol-6 in the cytosol. Succinic dehydrogenase (EC 1.3.5.1), encoded by QQR33218_1 or QQR34392_1.
- Fumarate [cytosol] + mql7 [extracellular space] <=> Succinate [cytosol] + Menaquinone 7 [extracellular space]. succinate dehydrogenase (menaquinol 7:0 proton) (EC 1.3.5.1), encoded by QQR33131_1 and (QQR33218_1 or QQR34392_1).
- Fumarate [cytosol] + methymenaquinol 7 [extracellular space] => Succinate [cytosol] + methylmenaquinone 7 [extracellular space]. succinate dehydrogenase (methylmenaquinol 7: 0proton) (EC 1.3.5.1), encoded by QQR33131_1 and (QQR33218_1 or QQR34392_1).
- Citrate <=> Isocitrate in the cytosol. citrate hydroxymutase (EC 4.2.1.3, 4.2.1.4), encoded by QQR33057_1.
- NADP + Isocitrate => CO2 + 2-Oxoglutarate + NADPH in the cytosol. Isocitrate:NADP+ oxidoreductase (decarboxylating) (EC 1.1.1.42), encoded by QQR33970_1.
- NADP + Isocitrate <=> H+ + NADPH + Oxalosuccinate in the cytosol. Isocitrate:NADP+ oxidoreductase (decarboxylating) (EC 1.1.1.42), encoded by QQR33970_1.
- H+ + Oxalosuccinate => CO2 + 2-Oxoglutarate in the cytosol. oxalosuccinate carboxy-lyase (2-oxoglutarate-forming) (EC 1.1.1.42), encoded by QQR33970_1.
- NADP + D-threo-Isocitric acid <=> H+ + NADPH + Oxalosuccinate in the cytosol. Isocitrate:NADP+ oxidoreductase (EC 1.1.1.42), encoded by QQR33970_1.
- NADP + D-erythro-Isocitric acid <=> H+ + NADPH + Oxalosuccinate in the cytosol. Isocitrate:NADP+ oxidoreductase (EC 1.1.1.42), encoded by QQR33970_1.
- Isocitrate <=> H2O + cis-Aconitate in the cytosol. isocitrate hydro-lyase (cis-aconitate-forming) (EC 4.2.1.3, 4.2.1.4), encoded by QQR33057_1.
- Citrate <=> H2O + cis-Aconitate in the cytosol. citrate hydro-lyase (cis-aconitate-forming) (EC 4.2.1.3, 4.2.1.4), encoded by QQR33057_1.
- D-threo-Isocitric acid <=> H2O + cis-Aconitate in the cytosol. isocitrate hydro-lyase (cis-aconitate-forming) (EC 4.2.1.3, 4.2.1.4), encoded by QQR33057_1.
- D-erythro-Isocitric acid <=> H2O + cis-Aconitate in the cytosol. isocitrate hydro-lyase (cis-aconitate-forming) (EC 4.2.1.3, 4.2.1.4), encoded by QQR33057_1.
- H+ + ATP + CoA + Itaconate <=> Phosphate + ADP + Itaconyl-CoA in the cytosol. Itaconate:CoA ligase (ADP-forming) (EC 6.2.1.5), encoded by QQR33814_1 and QQR33815_1.
- Citrate <=> D-threo-Isocitric acid in the cytosol. citrate hydroxymutase (EC 4.2.1.3, 4.2.1.4), encoded by QQR33057_1.
- NADP + D-threo-Isocitric acid => CO2 + 2-Oxoglutarate + NADPH in the cytosol. Isocitrate:NADP+ oxidoreductase (decarboxylating) (EC 1.1.1.42), encoded by QQR33970_1.
- Citrate <=> D-erythro-Isocitric acid in the cytosol. citrate hydroxymutase (EC 4.2.1.3, 4.2.1.4), encoded by QQR33057_1.
- NADP + D-erythro-Isocitric acid => CO2 + 2-Oxoglutarate + NADPH in the cytosol. Isocitrate:NADP+ oxidoreductase (decarboxylating) (EC 1.1.1.42), encoded by QQR33970_1.

Genes: QQR33970_1, QQR33525_1, QQR33814_1, QQR33815_1, QQR34226_1, QQR33057_1, QQR33131_1, QQR33218_1, QQR34392_1